One subsystem of 888050.3 (emmamglass/ProbioticsAndWomensHealth), a genome-scale metabolic model of Schaalia cardiffensis F0333: 5 reactions and 11 genes.
The model file names no subsystems; reactions are grouped by the subsystem or pathway that their identifiers have in BiGG, VMH, KEGG or MetaCyc, so a group may be only a fragment of its pathway.
The model names genes by KEGG entries, such as aji:C0Z10_09325. These are probably homologs, not this organism's own genes.

- 2-Phosphoglycolate + H2O → Phosphate + Glycolate in the cytosol. Phosphoglycolate Phosphatase, Glyoxysomal (EC 3.1.3.18), encoded by aji:C0Z10_09325 or soo:FBF35_05110.
- O2 + Glycolate → Glyoxalate + H2O2 in the cytosol. (S)-2-Hydroxy-Acid Oxidase (EC 1.1.3.15), encoded by bon:A361_13735 or gth:Geoth_4005.
- 10-Formyltetrahydrofolate + H2O ⇌ Formate + H+ + Tetrahydrofolate in the cytosol. Formyltetrahydrofolate Hydrolase (EC 3.5.1.10), encoded by soo:FBF35_08250.
- NAD + Formate → NADH + CO2 in the cytosol. Nad+ Oxidoreductase (EC 1.17.1.9, 1.2.1.2), encoded by rlu:RLEG12_29635 or dsf:UWK_01281.
- NAD + Glycine + Tetrahydrofolate ⇌ NADH + CO2 + NH3 + 5-10-Methylenetetrahydrofolate in the cytosol. Aminomethyltransferase (EC 1.4.4.2, 1.8.1.4, 2.1.2.10), encoded by hgi:ABY42_01815 or soo:FBF35_05065 or soo:FBF35_02260 or nao:Y958_07900.

Genes: aji:C0Z10_09325, soo:FBF35_05110, hgi:ABY42_01815, soo:FBF35_05065, soo:FBF35_02260, nao:Y958_07900, rlu:RLEG12_29635, dsf:UWK_01281, soo:FBF35_08250, bon:A361_13735, gth:Geoth_4005

Subsystem: Glyoxylate and dicarboxylate metabolism